Oxidative Phosphorylation in an organism or community that the file does not name
Subsystem of GCF_900114575.1 (pascalaldo/bigg_models_data), a genome-scale metabolic model of an organism or community that the file does not name. It holds 7 reactions and 17 genes.
The model file names no subsystems; reactions are grouped by the subsystem or pathway that their identifiers have in BiGG, VMH, KEGG or MetaCyc, so a group may be only a fragment of its pathway.

- ADP [cytosol] + 4 H+ [periplasm] + Phosphate [cytosol] ⇌ ATP [cytosol] + H2O [cytosol] + 3 H+ [cytosol]. ATP synthase (four protons for one ATP) (periplasm) (EC 3.6.3.14), encoded by CLOINNGCF_900114575_19725 or (CLOINNGCF_900114575_19720 and CLOINNGCF_900114575_19725). MetaNetX MNXR96136.
- ATP [cytosol] + Calcium [extracellular space] + H2O [cytosol] → ADP [cytosol] + Calcium [cytosol] + H+ [cytosol] + Phosphate [cytosol]. Calcium transport via ABC system (EC 3.6.3.8), encoded by CLOINNGCF_900114575_06925 or CLOINNGCF_900114575_18930. Rhea 18105, 18106; MetaNetX MNXR96434.
- 5 H+ + 3 NADH + Nitrite → 2 H2O + 3 NAD+ + Ammonium in the cytosol. Nitrite Reductase (NADH) (EC 1.7.1.15, 1.7.1.4), encoded by CLOINNGCF_900114575_09970 or CLOINNGCF_900114575_11510. Rhea 24628, 24629; KEGG R00787; MetaNetX MNXR102062.
- 2 O2 + Ubiquinol-8 → 2 H+ + 2 Superoxide anion + Ubiquinone-8 in the cytosol. Quinol monooxygenase (Ubiquinol-8), no gene assigned. Rhea 29175, 29176; MetaNetX MNXR103392.
- H+ + NADPH + Oxidized thioredoxin → NADP+ + Reduced thioredoxin in the cytosol. Thioredoxin reductase (NADPH) (EC 1.6.4.5, 1.8.1.9), encoded by CLOINNGCF_900114575_02495 or CLOINNGCF_900114575_04760 or CLOINNGCF_900114575_04765 or CLOINNGCF_900114575_11000 or CLOINNGCF_900114575_12785 or CLOINNGCF_900114575_12790 or CLOINNGCF_900114575_18390 or CLOINNGCF_900114575_18800 or CLOINNGCF_900114575_19455. KEGG R02016; MetaNetX MNXR104766.
- 2 H+ [cytosol] + Menaquinol 8 [cytosol] + 0.5 O2 [cytosol] → H2O [cytosol] + 2 H+ [periplasm] + Menaquinone 8 [cytosol]. Cytochrome oxidase bd (menaquinol-8: 2 protons) (periplasm), encoded by CLOINNGCF_900114575_17290. MetaNetX MNXR97032.
- H+ + Menaquinone 8 + NADPH → Menaquinol 8 + NADP+ in the cytosol. NADPH Quinone Reductase (Menaquinone-8), encoded by CLOINNGCF_900114575_03185. Rhea 29115, 29116; MetaNetX MNXR101892.

Genes: CLOINNGCF_900114575_19725, CLOINNGCF_900114575_19720, CLOINNGCF_900114575_06925, CLOINNGCF_900114575_18930, CLOINNGCF_900114575_17290, CLOINNGCF_900114575_03185, CLOINNGCF_900114575_09970, CLOINNGCF_900114575_11510, CLOINNGCF_900114575_02495, CLOINNGCF_900114575_04760, CLOINNGCF_900114575_04765, CLOINNGCF_900114575_11000, CLOINNGCF_900114575_12785, CLOINNGCF_900114575_12790, CLOINNGCF_900114575_18390, CLOINNGCF_900114575_18800, CLOINNGCF_900114575_19455